# One carbon pool by folate - Prochlorococcus marinus MIT 9211
KEGG pathway pmj00670
Organism: Prochlorococcus marinus MIT 9211 (Prokaryotes > Bacteria > Cyanobacteriota > Prochlorococcus)
Derived from the reference map by orthology, which does not show that the pathway is active here.
Class: Metabolism > Metabolism of cofactors and vitamins

C1-unit interconversion, prokaryotes (module M00140, partly present):
Step 1: Tetrahydrofolate <=> 5,10-Methylenetetrahydrofolate. 5,10-Methylenetetrahydrofolate + Glycine + H2O <=> Tetrahydrofolate + L-Serine (R00945, EC 2.1.2.1). Catalysed by glycine hydroxymethyltransferase: glyA (P9211_02841).
Step 2: 5,10-Methylenetetrahydrofolate <=> 5,10-Methenyltetrahydrofolate. 5,10-Methylenetetrahydrofolate + NADP+ <=> 5,10-Methenyltetrahydrofolate + NADPH (R01220, EC 1.5.1.5). Catalysed by methylenetetrahydrofolate dehydrogenase (NADP+) / methenyltetrahydrofolate cyclohydrolase: folD (P9211_11201).
Step 3: 5,10-Methenyltetrahydrofolate <=> 10-Formyltetrahydrofolate. 5,10-Methenyltetrahydrofolate + H2O <=> 10-Formyltetrahydrofolate + H+ (R01655, EC 3.5.4.9). Catalysed by methylenetetrahydrofolate dehydrogenase (NADP+) / methenyltetrahydrofolate cyclohydrolase: folD.
Step 4: 10-Formyltetrahydrofolate <=> Tetrahydrofolate. Reaction R00943. No gene is listed for this step.

Further reactions:
  5-Methyltetrahydrofolate <=> Tetrahydrofolate. 5-Methyltetrahydrofolate + L-Homocysteine <=> Tetrahydrofolate + L-Methionine (R00946, EC 2.1.1.13). Catalysed by 5-methyltetrahydrofolate--homocysteine methyltransferase: metH (P9211_08871).
  Tetrahydrofolate <=> 5,10-Methylenetetrahydrofolate. [Protein]-S8-aminomethyldihydrolipoyllysine + Tetrahydrofolate <=> Dihydrolipoylprotein + 5,10-Methylenetetrahydrofolate + Ammonia (R04125, EC 2.1.2.10). Catalysed by glycine cleavage system T protein (aminomethyltransferase): gcvT (P9211_18191).
  5,10-Methylenetetrahydrofolate <=> Tetrahydrofolate. 5,10-Methylenetetrahydrofolate + dUMP + NADPH + H+ <=> Tetrahydrofolate + dTMP + NADP+ (R06613, EC 2.1.1.148). Catalysed by thymidylate synthase (FAD): thy1 (P9211_02681).
  5,10-Methylenetetrahydrofolate => 5-Methyltetrahydrofolate. 5-Methyltetrahydrofolate + NAD+ <=> 5,10-Methylenetetrahydrofolate + NADH + H+ (R07168, EC 1.5.1.54). Catalysed by methylenetetrahydrofolate reductase (NADH): metF (P9211_01691).
  5,10-Methenyltetrahydrofolate => Folinic acid. Folinic acid <=> 5,10-Methenyltetrahydrofolate + H2O (R02300, EC 2.1.2.10). Catalysed by glycine cleavage system T protein (aminomethyltransferase): gcvT.
  Folinic acid => 5,10-Methenyltetrahydrofolate. ATP + Folinic acid + H+ <=> ADP + Orthophosphate + 5,10-Methenyltetrahydrofolate (R02301, EC 6.3.3.2). Catalysed by 5-formyltetrahydrofolate cyclo-ligase: P9211_11381.
  5,10-Methenyltetrahydrofolate => Tetrahydrofolate. 5'-Phosphoribosylglycinamide + 5,10-Methenyltetrahydrofolate + H2O <=> 5'-Phosphoribosyl-N-formylglycinamide + Tetrahydrofolate (R04326, EC 2.1.2.2). Catalysed by phosphoribosylglycinamide formyltransferase 1: purN (P9211_08731).
  10-Formyltetrahydrofolate => Tetrahydrofolate. 10-Formyltetrahydrofolate + H2O <=> Formate + Tetrahydrofolate (R00944, EC 3.5.1.10). Catalysed by formyltetrahydrofolate deformylase: purU (P9211_18381).
  10-Formyltetrahydrofolate => Tetrahydrofolate. L-Methionyl-tRNA + 10-Formyltetrahydrofolate <=> Tetrahydrofolate + N-Formylmethionyl-tRNA (R03940, EC 2.1.2.9). Catalysed by methionyl-tRNA formyltransferase: fmt (P9211_09241).
  10-Formyltetrahydrofolate <=> Tetrahydrofolate. 10-Formyltetrahydrofolate + 5'-Phosphoribosylglycinamide <=> Tetrahydrofolate + 5'-Phosphoribosyl-N-formylglycinamide (R04325, EC 2.1.2.2). Catalysed by phosphoribosylglycinamide formyltransferase 1: purN.
  10-Formyltetrahydrofolate <=> Tetrahydrofolate. 10-Formyltetrahydrofolate + 1-(5'-Phosphoribosyl)-5-amino-4-imidazolecarboxamide <=> Tetrahydrofolate + 1-(5'-Phosphoribosyl)-5-formamido-4-imidazolecarboxamide (R04560, EC 2.1.2.3). Catalysed by phosphoribosylaminoimidazolecarboxamide formyltransferase / IMP cyclohydrolase: purH (P9211_02931).

Modules complete in this genome:
  Glycine cleavage system (M00621)
